Biotin metabolism in Escherichia coli P0299917 10
Subsystem of AGORA2 Escherichia coli P0299917 10, a genome-scale metabolic model of Escherichia coli P0299917 10, version 2.01. It holds 17 reactions and 9 genes.

1. 8-amino-7-oxononanoate synthase (AOXSr), EC 2.3.1.47
   L-alanine + H+ + Pimeloyl-CoA ⇌ 8-Amino-7-oxononanoate + CO2 + CoA  (cytosol)

2. adenosylmethionine-8-amino-7-oxononanoate transaminase (AMAOTr), EC 2.6.1.62
   8-Amino-7-oxononanoate + S-Adenosyl-L-methionine ⇌ S-Adenosyl-4-methylthio-2-oxobutanoate + 7,8-Diaminononanoate  (cytosol)
   Genes: 1116056.3.1516.peg

3. dethiobiotin synthase (DBTS), EC 6.3.3.3
   ATP + CO2 + 7,8-Diaminononanoate → ADP + Dethiobiotin + 3 H+ + phosphate  (cytosol)
   Genes: 1116056.3.1520.peg or 1116056.3.2533.peg

4. Biotin synthase (BTS4), EC 2.8.1.6
   S-Adenosyl-L-methionine + Dethiobiotin + Sulfur → Biotin + 5-Deoxyadenosine + H+ + L-methionine  (cytosol)
   Genes: 1116056.3.1517.peg

5. Biotin sulfoxide reductase (BSORx), EC 1.-.-.-
   d-biotin d-sulfoxide + H+ + NADH → Biotin + H2O + NAD+  (cytosol)
   Genes: ECP029991710_RS04420

6. Biotin sulfoxide reductase (BSORy), EC 1.-.-.-
   d-biotin d-sulfoxide + H+ + NADPH → Biotin + H2O + NADP+  (cytosol)
   Genes: ECP029991710_RS04420

7. biotin-carboxyl-carrier-protein:carbon-dioxide ligase (ADP-forming) (BTNCLi)
   Holocarboxylase (biotin covalent bound to Lys residue of apoC) + ATP + Bicarbonate → ADP + Carboxybiotin-carboxyl-carrier protein + H+ + phosphate  (cytosol)
   Genes: ECP029991710_RS05760 and ECP029991710_RS05755 and unknown gene and ECP029991710_RS24770

8. Malonyl-CoA methyltransferase BioC (MALCOAMT), EC 2.1.1.197
   S-Adenosyl-L-methionine + Malonyl-CoA → S-Adenosyl-L-homocysteine + Malonyl-CoA methyl ester  (cytosol)

9. Malonyl-CoA condensation catalyzed by FabH (MALCOACD)
   H+ + Malonyl-[acyl-carrier protein] + Malonyl-CoA methyl ester → 3-ketoglutaryl-ACP methyl ester + CO2 + CoA  (cytosol)

10. 3-ketoacyl-ACP-reductase (FabG) (3OAACPR1)
   3-ketoglutaryl-ACP methyl ester + H+ + NADPH → 3-hydroxyglutaryl-ACP methyl ester + NADP+  (cytosol)

11. 3-hydroxyacyl-ACP-dehydratase (FabZ) (3HACPR1)
   3-hydroxyglutaryl-ACP methyl ester → Enoylglutaryl-ACP methyl ester + H2O  (cytosol)

12. Enoyl-ACP-reductase (FabI) (EACPR1)
   Enoylglutaryl-ACP methyl ester + H+ + NADPH → Glutaryl-ACP methyl ester + NADP+  (cytosol)

13. Glutaryl-ACP condensation catalyzed by FabB or FabF (GACPCD)
   Glutaryl-ACP methyl ester + H+ + Malonyl-[acyl-carrier protein] → 3-ketopimeloyl-ACP methyl ester + acyl carrier protein + CO2  (cytosol)

14. 3-ketoacyl-ACP-reductase (FabG) (3OAACPR2)
   3-ketopimeloyl-ACP methyl ester + H+ + NADPH → 3-hydroxypimeloyl-ACP methyl ester + NADP+  (cytosol)

15. 3-hydroxyacyl-ACP-dehydratase (FabZ) (3HACPR2)
   3-hydroxypimeloyl-ACP methyl ester → Enoylpimeloyl-ACP methyl ester + H2O  (cytosol)

16. Enoyl-ACP-reductase (FabI) (EACPR2)
   Enoylpimeloyl-ACP methyl ester + H+ + NADPH → NADP+ + Pimeloyl-ACP methyl ester  (cytosol)

17. Cleavage of ester from pimeloyl-ACP methyl ester (BioH) (PMACPME), EC 3.1.1.85
   H2O + Pimeloyl-ACP methyl ester → H+ + methanol + Pimeloyl-ACP  (cytosol)
   Genes: 1116056.3.4385_4.peg